A KEGG organism pathway
Organism: Mycobacterium dioxanotrophicus (Prokaryotes > Bacteria > Actinomycetota > Mycobacterium)
Projected from a reference pathway through KEGG orthologs, so not all of it need apply to this organism.

Reaction sequence 1
1) D-Fructose 6-phosphate => D-Glucosamine 6-phosphate. L-Glutamine + D-Fructose 6-phosphate <=> L-Glutamate + D-Glucosamine 6-phosphate (R00768, EC 2.6.1.16). Catalysed by glutamine---fructose-6-phosphate transaminase (isomerizing): BTO20_00415, BTO20_27035, BTO20_27685.
2) D-Glucosamine 6-phosphate => alpha-D-Glucosamine 1-phosphate. alpha-D-Glucosamine 1-phosphate <=> D-Glucosamine 6-phosphate (R02060, EC 5.4.2.10). Catalysed by phosphoglucosamine mutase: BTO20_27810.
3) alpha-D-Glucosamine 1-phosphate => N-Acetyl-alpha-D-glucosamine 1-phosphate. Acetyl-CoA + alpha-D-Glucosamine 1-phosphate <=> CoA + N-Acetyl-alpha-D-glucosamine 1-phosphate (R05332, EC 2.3.1.157). Catalysed by bifunctional UDP-N-acetylglucosamine pyrophosphorylase / glucosamine-1-phosphate N-acetyltransferase: BTO20_07630.
4) N-Acetyl-alpha-D-glucosamine 1-phosphate => UDP-N-acetyl-alpha-D-glucosamine. UTP + N-Acetyl-alpha-D-glucosamine 1-phosphate <=> Diphosphate + UDP-N-acetyl-alpha-D-glucosamine (R00416, EC 2.7.7.23). Catalysed by bifunctional UDP-N-acetylglucosamine pyrophosphorylase / glucosamine-1-phosphate N-acetyltransferase: BTO20_07630.
5) UDP-N-acetyl-alpha-D-glucosamine => UDP-N-acetyl-3-(1-carboxyvinyl)-D-glucosamine. Phosphoenolpyruvate + UDP-N-acetyl-alpha-D-glucosamine <=> UDP-N-acetyl-3-(1-carboxyvinyl)-D-glucosamine + Orthophosphate (R00660, EC 2.5.1.7). Catalysed by UDP-N-acetylglucosamine 1-carboxyvinyltransferase: BTO20_09900.
6) UDP-N-acetyl-3-(1-carboxyvinyl)-D-glucosamine => UDP-N-acetylmuramate. UDP-N-acetylmuramate + NAD+ <=> UDP-N-acetyl-3-(1-carboxyvinyl)-D-glucosamine + NADH + H+ (R03191, EC 1.3.1.98). Catalysed by UDP-N-acetylmuramate dehydrogenase: BTO20_04965. Alternatively: UDP-N-acetylmuramate + NADP+ <=> UDP-N-acetyl-3-(1-carboxyvinyl)-D-glucosamine + NADPH + H+ (R03192, EC 1.3.1.98). Catalysed by UDP-N-acetylmuramate dehydrogenase: BTO20_04965.

Reaction sequence 2
1) alpha-D-Glucose => alpha-D-Glucose 6-phosphate. ATP + alpha-D-Glucose <=> ADP + alpha-D-Glucose 6-phosphate (R01786, EC 2.7.1.2). Catalysed by glucokinase: BTO20_07210. Alternatively: Polyphosphate + alpha-D-Glucose <=> Polyphosphate + alpha-D-Glucose 6-phosphate (R02189, EC 2.7.1.63). Catalysed by polyphosphate glucokinase: BTO20_21340.
2) alpha-D-Glucose 6-phosphate => D-Glucose 1-phosphate. D-Glucose 1-phosphate <=> alpha-D-Glucose 6-phosphate (R00959, EC 5.4.2.2). Catalysed by phosphoglucomutase: BTO20_24555.
3) D-Glucose 1-phosphate => UDP-glucose. UTP + D-Glucose 1-phosphate <=> Diphosphate + UDP-glucose (R00289, EC 2.7.7.9). Catalysed by UTP--glucose-1-phosphate uridylyltransferase: BTO20_07410.

Reaction sequence 3
1) D-Glucose 1-phosphate => dTDP-glucose. dTTP + D-Glucose 1-phosphate <=> Diphosphate + dTDP-glucose (R02328, EC 2.7.7.24). Catalysed by glucose-1-phosphate thymidylyltransferase: BTO20_01075.
2) dTDP-glucose => dTDP-4-oxo-6-deoxy-D-glucose. dTDP-glucose <=> dTDP-4-oxo-6-deoxy-D-glucose + H2O (R06513, EC 4.2.1.46). Catalysed by dTDP-glucose 4,6-dehydratase: BTO20_28045.
3) dTDP-4-oxo-6-deoxy-D-glucose <=> dTDP-4-dehydro-beta-L-rhamnose (R06514, EC 5.1.3.13). Catalysed by dTDP-4-dehydrorhamnose 3,5-epimerase: BTO20_28050.
4) dTDP-4-dehydro-beta-L-rhamnose => dTDP-L-rhamnose. dTDP-L-rhamnose + NADP+ <=> dTDP-4-dehydro-beta-L-rhamnose + NADPH + H+ (R02777, EC 1.1.1.133). Catalysed by dTDP-4-dehydrorhamnose reductase: BTO20_26055.

Reaction sequence 4
1) D-Fructose 6-phosphate <=> D-Mannose 6-phosphate. D-Mannose 6-phosphate <=> D-Fructose 6-phosphate (R00772, EC 5.3.1.8). Catalysed by mannose-6-phosphate isomerase: BTO20_26000.
2) D-Mannose 6-phosphate <=> D-Mannose 1-phosphate (R01818, EC 5.4.2.8). Catalysed by phosphomannomutase: BTO20_26010, BTO20_26835.
3) D-Mannose 1-phosphate => GDP-mannose. GTP + D-Mannose 1-phosphate <=> Diphosphate + GDP-mannose (R00885, EC 2.7.7.13). Catalysed by mannose-1-phosphate guanylyltransferase: BTO20_26045.

Reaction sequence 5
1) alpha-D-Galactose => alpha-D-Galactose 1-phosphate. ATP + alpha-D-Galactose <=> ADP + alpha-D-Galactose 1-phosphate (R01092, EC 2.7.1.6). Catalysed by galactokinase: BTO20_06545.
2) alpha-D-Galactose 1-phosphate => UDP-alpha-D-galactose. UDP-glucose + alpha-D-Galactose 1-phosphate <=> D-Glucose 1-phosphate + UDP-alpha-D-galactose (R00955, EC 2.7.7.12). Catalysed by UDPglucose--hexose-1-phosphate uridylyltransferase: BTO20_06540.

Reaction sequence 6
1) UDP-glucose <=> UDP-alpha-D-galactose (R00291, EC 5.1.3.2). Catalysed by UDP-glucose 4-epimerase: BTO20_03875, BTO20_05045, BTO20_32565.
2) UDP-alpha-D-galactose <=> UDP-alpha-D-galactofuranose (R00505, EC 5.4.99.9). Catalysed by UDP-galactopyranose mutase: BTO20_02230.

Reaction sequence 7 (genes listed for only part of it)
1) Sedoheptulose 7-phosphate <=> D-glycero-beta-D-manno-Heptose 7-phosphate (R05645, EC 5.3.1.28). Catalysed by D-sedoheptulose 7-phosphate isomerase: BTO20_22100, BTO20_26435.
2) D-glycero-beta-D-manno-Heptose 7-phosphate => D-glycero-beta-D-manno-Heptose 1,7-bisphosphate. ATP + D-glycero-beta-D-manno-Heptose 7-phosphate <=> ADP + D-glycero-beta-D-manno-Heptose 1,7-bisphosphate (R05646, EC 2.7.1.167). Catalysed by D-beta-D-heptose 7-phosphate kinase / D-beta-D-heptose 1-phosphate adenosyltransferase: BTO20_26430.
3) D-glycero-beta-D-manno-Heptose 1,7-bisphosphate => D-glycero-beta-D-manno-Heptose 1-phosphate. Reaction R05647. No gene is listed for this step.
4) D-glycero-beta-D-manno-Heptose 1-phosphate => ADP-D-glycero-beta-D-manno-heptose. ATP + D-glycero-beta-D-manno-Heptose 1-phosphate <=> Diphosphate + ADP-D-glycero-beta-D-manno-heptose (R05644, EC 2.7.7.70). Catalysed by D-beta-D-heptose 7-phosphate kinase / D-beta-D-heptose 1-phosphate adenosyltransferase: BTO20_26430.
5) ADP-D-glycero-beta-D-manno-heptose => ADP-L-glycero-beta-D-manno-heptose. Reaction R05176. No gene is listed for this step.

Further reactions
UDP-2-acetamido-3-amino-2,3-dideoxy-alpha-D-glucuronate => UDP-2,3-diacetamido-2,3-dideoxy-alpha-D-glucuronate. Acetyl-CoA + UDP-2-acetamido-3-amino-2,3-dideoxy-alpha-D-glucuronate <=> CoA + UDP-2,3-diacetamido-2,3-dideoxy-alpha-D-glucuronate (R10100, EC 2.3.1.201). Catalysed by UDP-2-acetamido-3-amino-2,3-dideoxy-glucuronate N-acetyltransferase: BTO20_31305.
Sedoheptulose 7-phosphate <=> D-glycero-alpha-D-manno-Heptose 7-phosphate (R09769, EC 5.3.1.28). Catalysed by D-sedoheptulose 7-phosphate isomerase: BTO20_22100, BTO20_26435.
UDP-glucose => UDP-glucuronate. UDP-glucose + H2O + 2 NAD+ <=> UDP-glucuronate + 2 NADH + 2 H+ (R00286, EC 1.1.1.22). Catalysed by UDPglucose 6-dehydrogenase: BTO20_26415, BTO20_32830.
UDP-N-acetyl-D-mannosamine => UDP-N-acetyl-D-mannosaminouronate. UDP-N-acetyl-D-mannosamine + 2 NAD+ + H2O <=> UDP-N-acetyl-D-mannosaminouronate + 2 NADH + 2 H+ (R03317, EC 1.1.1.336). Catalysed by UDP-N-acetyl-D-mannosaminuronic acid dehydrogenase: BTO20_31320.
D-Glucose 1-phosphate => ADP-glucose. ATP + D-Glucose 1-phosphate <=> Diphosphate + ADP-glucose (R00948, EC 2.7.7.27). Catalysed by glucose-1-phosphate adenylyltransferase: BTO20_09085, BTO20_22820.
dTDP-6-deoxy-beta-L-talose <=> dTDP-L-rhamnose (R10279, EC 5.1.3.25). Catalysed by dTDP-L-rhamnose 4-epimerase: BTO20_01110, BTO20_05310.
alpha-D-Glucose 6-phosphate <=> D-Fructose 6-phosphate (R13199, EC 5.3.1.9). Catalysed by glucose-6-phosphate isomerase: BTO20_28995.
UDP-L-arabinose <=> UDP-L-arabinofuranose (R09009, EC 5.4.99.9). Catalysed by UDP-galactopyranose mutase: BTO20_02230.
D-Fructose => D-Fructose 6-phosphate. ATP + D-Fructose <=> ADP + D-Fructose 6-phosphate (R00760, EC 2.7.1.4). Catalysed by fructokinase: BTO20_22810, BTO20_29190.

The pathway described above: Biosynthesis of nucleotide sugars - Mycobacterium dioxanotrophicus
KEGG pathway mdx01250
Class: Pathway map

Modules complete in this genome
UDP-Glc biosynthesis, Glc => UDP-Glc (M00549)
UDP-Gal biosynthesis, Gal => UDP-Gal (M00554)
dTDP-L-Rha biosynthesis, Glc-1P => dTDP-L-Rha (M00793)
UDP-GlcNAc biosynthesis, prokaryotes, Fru-6P => UDP-GlcNAc (M00909)
UDP-MurNAc biosynthesis, Fru-6P => UDP-MurNAc (M00995)
UDP-Galf biosynthesis, UDP-Glc => UDP-Galf (M01004)
GDP-Man biosynthesis, Fru-6P => GDP-Man (M01000)
